Organism: Homo sapiens
Category: Metabolic

Summary:
A triglyceride (TG, triacylglycerol, TAG, or triacylglyceride) is an ester derived from glycerol and three fatty acids. Triglycerides are the main constituents of body fat in humans and other animals, as well as vegetable fat. They are also present in the blood to enable the bidirectional transference of adipose fat and blood glucose from the liver, and are a major component of human skin oils. (Wikipedia) De novo biosynthesis of triglycerides is also known as the phosphatidic acid pathway, and it is mainly associated with the liver and adipose tissue. All membrane-localized enzymes are coloured dark green in the image. First, dihydroxyacetone phosphate (or glycerone phosphate) from glycolysis is used by the cytosolic enzyme glycerol-3-phosphate dehydrogenase [NAD(+)] to synthesize sn-glycerol 3-phosphate. Second, the mitochondrial outer membrane enzyme glycerol-3-phosphate acyltransferase esterifies an acyl-group to the sn-1 position of sn-glycerol 3-phosphate to form 1-acyl-sn-glycerol 3-phosphate (lysophosphatidic acid or LPA). The next three steps are localized to the endoplasmic reticulum membrane. The enzyme 1-acyl-sn-glycerol-3-phosphate acyltransferase converts LPA into phosphatidic acid (1,2-diacyl-sn-glycerol 3-phosphate) by esterifying an acyl-group to the sn-2 position of the glycerol backbone. Next, magnesium-dependent phosphatidate phosphatase catalyzes the conversion of phosphatidic acid into diacylglycerol. Last, the enzyme diacylglycerol O-acyltransferase synthesizes triacylglycerol from diacylglycerol and a fatty acyl-CoA.

Proteins:
Glycerol-3-phosphate acyltransferase 1, mitochondrial (GPAM, Q9HCL2); Glycerol-3-phosphate dehydrogenase [NAD(+)], cytoplasmic (GPD1, P21695); 1-acyl-sn-glycerol-3-phosphate acyltransferase alpha (AGPAT1, Q99943); Diacylglycerol O-acyltransferase 1 (DGAT1, O75907); Phosphatidate phosphatase LPIN1 (LPIN1, Q14693)

Metabolites:
Coenzyme A; DG(i-20:0/i-19:0/0:0); Dihydroxyacetone phosphate; Glycerol 3-phosphate; Hydrogen Ion; Isoeicosanoyl-CoA; Isononadecanoyl-CoA; Isopentadecanoyl-CoA; LPA(i-20:0/0:0); NAD; NADH; PA(i-20:0/i-19:0); Phosphate; TG(i-20:0/i-19:0/i-15:0); Water

Reactions:
1. NADH + Dihydroxyacetone phosphate + Hydrogen Ion => NAD + Glycerol 3-phosphate; catalyst: Glycerol-3-phosphate dehydrogenase [NAD(+)], cytoplasmic (GPD1)
2. Isoeicosanoyl-CoA + Glycerol 3-phosphate => Coenzyme A + LPA(i-20:0/0:0); catalyst: Glycerol-3-phosphate acyltransferase 1, mitochondrial (GPAM)
3. LPA(i-20:0/0:0) + Isononadecanoyl-CoA => Coenzyme A + PA(i-20:0/i-19:0); catalyst: 1-acyl-sn-glycerol-3-phosphate acyltransferase alpha (AGPAT1)
4. Water + PA(i-20:0/i-19:0) => DG(i-20:0/i-19:0/0:0) + Phosphate; catalyst: Phosphatidate phosphatase LPIN1 (LPIN1)
5. DG(i-20:0/i-19:0/0:0) + Isopentadecanoyl-CoA => Coenzyme A + TG(i-20:0/i-19:0/i-15:0); catalyst: Diacylglycerol O-acyltransferase 1 (DGAT1)

Linked pathways:
Glycolysis via Dihydroxyacetone phosphate

References:
PMID 18238778, PMID 21873652, PMID 16214399, PMID 8944226, PMID 24549054, PMID 7772607, PMID 14702039, PMID 17974005

Pathway: De Novo Triacylglycerol Biosynthesis TG(i-20:0/i-19:0/i-15:0) (SMP0040583, PW041487)